bin60.mdl (vicru93/Community-scale-metabolic-modelling-in-AD): Butanoate metabolism
Organism: an organism or community that the file does not name
4 reactions and 7 genes.
The model file names no subsystems; reactions are grouped by the subsystem or pathway that their identifiers have in BiGG, VMH, KEGG or MetaCyc, so a group may be only a fragment of its pathway.

reaction | equation | compartment | EC | gene rule | PMID
Butanoyl-CoA:acetate CoA-transferase | Acetate + Butyryl-CoA -> Acetyl-CoA + Butyrate | cytosol | 2.8.3.8 | bin60.fa_assembly.RAST.CDS.1355 or bin60.fa_assembly.RAST.CDS.1355 | -
rxn02527 | NADH + H+ + Butanal -> NAD + n-Butanol | cytosol | 1.1.1.- | bin60.fa_assembly.RAST.CDS.1737_mRNA and bin60.fa_assembly.RAST.CDS.1737 | -
4-Hydroxybutanoate:NAD+ oxidoreductase | NAD + 4-Hydroxybutanoate <-> NADH + H+ + 4-Oxobutanoate | cytosol | 1.2.1.16, 1.1.1.61 | bin60.fa_assembly.RAST.CDS.240_mRNA and bin60.fa_assembly.RAST.CDS.240 | -
Acetoacetate:CoA ligase (AMP-forming) | ATP + CoA + Acetoacetate -> PPi + AMP + H+ + Acetoacetyl-CoA | cytosol | 6.2.1.16 | bin60.fa_assembly.RAST.CDS.562_mRNA and bin60.fa_assembly.RAST.CDS.562 | -

Genes: bin60.fa_assembly.RAST.CDS.1355, bin60.fa_assembly.RAST.CDS.1737_mRNA, bin60.fa_assembly.RAST.CDS.1737, bin60.fa_assembly.RAST.CDS.240_mRNA, bin60.fa_assembly.RAST.CDS.240, bin60.fa_assembly.RAST.CDS.562_mRNA, bin60.fa_assembly.RAST.CDS.562